Amino acids and related molecules in an organism or community that the file does not name
Subsystem of SRR9206222.asm1 (Gibbons-Lab/2021_microbiome_course_data), a genome-scale metabolic model of an organism or community that the file does not name. It holds 17 reactions and 11 genes.
The model file names no subsystems; reactions are grouped by the subsystem or pathway that their identifiers have in BiGG, VMH, KEGG or MetaCyc, so a group may be only a fragment of its pathway.

1. Tetrahydrodipicolinate acetyltransferase, EC 2.3.1.-, 2.3.1.89
   Acetyl-CoA + H2O + 2,3,4,5-Tetrahydrodipicolinate <=> N Acetyl L 2 amino 6 oxopimelate + Coenzyme A  (cytosol)
   Rhea 13085, 13086; KEGG R04364; MetaNetX MNXR95864

2. Acetyl L L diaminopimelate aminotransferase
   N Acetyl L 2 amino 6 oxopimelate + L-Glutamate => N6 Acetyl LL 2 6 diaminopimelate + 2-Oxoglutarate  (cytosol)
   Genes: k141_88_32
   MetaNetX MNXR95903

3. N6 acetyl LL 2 6 diaminoheptanedioate amidohydrolase
   N6 Acetyl LL 2 6 diaminopimelate + H2O <=> LL-2,6-Diaminoheptanedioate + Acetate  (cytosol)
   MetaNetX MNXR95477

4. Histidinol phosphate transaminase, EC 2.6.1.9
   L-Glutamate + 3-(Imidazol-4-yl)-2-oxopropyl phosphate <=> 2-Oxoglutarate + L-Histidinol phosphate  (cytosol)
   Genes: k141_54_6
   Rhea 23744, 23745; KEGG R03243; MetaNetX MNXR95852

5. Dihydroxy acid dehydratase  2 3 dihydroxy 3 methylpentanoate
   (R)-2,3-Dihydroxy-3-methylpentanoate => R 2 Oxo 3 methylpentanoate + H2O  (cytosol)
   Genes: k141_102_78
   MetaNetX MNXR97360

6. Isoleucine dehydrogenase, EC 1.4.1.20, 1.4.1.9
   H2O + L-Isoleucine + Nicotinamide adenine dinucleotide <=> R 2 Oxo 3 methylpentanoate + H+ + Nicotinamide adenine dinucleotide - reduced + Ammonium  (cytosol)
   MetaNetX MNXR100816

7. Imidazole glycerol 3 phosphate synthase, EC 2.4.2.-, 4.1.3.-
   L-Glutamine + 5-[(5-phospho-1-deoxyribulos-1-ylamino)methylideneamino]-1-(5-phosphoribosyl)imidazole-4-carboxamide => 5-Amino-1-(5-Phospho-D-ribosyl)imidazole-4-carboxamide + D-erythro-1-(Imidazol-4-yl)glycerol 3-phosphate + L-Glutamate + H+  (cytosol)
   Genes: k141_29_67 or (k141_29_65 and k141_29_67)
   Rhea 24793, 24794; KEGG R04558; MetaNetX MNXR100811

8. Imidazoleglycerol phosphate dehydratase, EC 4.2.1.19
   D-erythro-1-(Imidazol-4-yl)glycerol 3-phosphate => H2O + 3-(Imidazol-4-yl)-2-oxopropyl phosphate  (cytosol)
   Genes: k141_54_5
   Rhea 11040, 11041; KEGG R03457; MetaNetX MNXR100813

9. L methionine S oxide reductase  trdrd, EC 1.8.4.13, 1.8.4.14
   L Methionine S oxide + Reduced thioredoxin => H2O + L-Methionine + Oxidized thioredoxin  (cytosol)
   Genes: k141_59_11
   KEGG R02025; MetaNetX MNXR101484

10. L methionine R oxide  H2O2
   Hydrogen peroxide + L-Methionine => H2O + L methionine R oxide  (cytosol)
   Genes: k141_59_11
   MetaNetX MNXR101486

11. L methionine R oxide reductase  trdrd
   L methionine R oxide + Reduced thioredoxin => H2O + L-Methionine + Oxidized thioredoxin  (cytosol)
   Genes: k141_59_11
   MetaNetX MNXR101485

12. Phosphoribosyl AMP cyclohydrolase, EC 3.5.4.19
   H2O + 1-(5-Phosphoribosyl)-AMP => 1-(5-Phosphoribosyl)-5-[(5-phosphoribosylamino)methylideneamino]imidazole-4-carboxamide  (cytosol)
   Genes: k141_29_68
   Rhea 20049, 20050; KEGG R04037; MetaNetX MNXR103154

13. 5 deoxyribos 5 ylhomocysteinase, EC 4.4.1.21
   H2O + S-Ribosyl-L-homocysteine => L-Homocysteine + D-Ribose  (cytosol)
   MetaNetX MNXR104027

14. Sulfinoalanine decarboxylase, EC 4.1.1.15, 4.1.1.29
   L-Cysteate + H+ => CO2 + Taurine  (cytosol)
   Rhea 25221, 25222; KEGG R01682; MetaNetX MNXR101032

15. O succinylhomoserine lyase  methanethiol, EC 4.2.99.9
   Methanethiol + O-Succinyl-L-homoserine => H+ + L-Methionine + Succinate  (cytosol)
   Genes: k141_48_19
   MetaNetX MNXR104383

16. Tryptophanase  L cysteine, EC 4.4.1.1, 4.4.1.28, 4.4.1.8
   L-Cysteine + H2O => Hydrogen sulfide + Ammonium + Pyruvate  (cytosol)
   Genes: k141_21_115
   Rhea 24931, 24932; KEGG R00782; MetaNetX MNXR96994

17. 2 keto 4 methylthiobutyrate transamination
   2-keto-4-methylthiobutyrate + L-Aspartate => L-Methionine + Oxaloacetate  (cytosol)
   Genes: k141_21_87
   MetaNetX MNXR105129